One subsystem of 1717.498 (emmamglass/Bacterial_Pathogens_GENRE_Database), a genome-scale metabolic model of Corynebacterium diphtheriae: 16 reactions and 21 genes.
The model file names no subsystems; reactions are grouped by the subsystem or pathway that their identifiers have in BiGG, VMH, KEGG or MetaCyc, so a group may be only a fragment of its pathway.
Identifiers like cdw:CDPW8_1537 are KEGG genes, often of other species, which seem to stand in for this genome's matching genes.

1. ATP:(R)-glycerate 2-phosphotransferase, EC 2.7.1.-, 2.7.1.165, 2.7.1.31
   ATP + Glycerate ⇌ ADP + H+ + 2-Phospho-D-glycerate  (cytosol)
   Genes: cdw:CDPW8_1537

2. D-glucose:acceptor 1-oxidoreductase, EC 1.1.99.10
   ALPHA-D-GLUCOSE + A ⇌ Gluconolactone + AH2  (cytosol)
   Genes: cja:CJA_3098

3. Phosphoglucomutase, EC 5.4.2.2, 5.4.2.7
   Ribose 1-phosphate ⇌ alpha-D-Ribose 5-phosphate  (cytosol)
   Genes: salx:SALLE_v1c03860 or cds:CDC7B_1842

4. Transketolase, EC 2.2.1.1
   D-Xylulose5-phosphate + alpha-D-Ribose 5-phosphate ⇌ Glyceraldehyde3-phosphate + Sedoheptulose7-phosphate  (cytosol)
   Genes: cdr:CDHC03_1205 or apv:Apar_0129

5. D-Fructose 6-phosphate:D-glyceraldehyde-3-phosphate glycolaldehyde transferase, EC 2.2.1.1
   D-Xylulose5-phosphate + D-Erythrose4-phosphate ⇌ 6-O-phosphonato-beta-D-fructofuranose + Glyceraldehyde3-phosphate  (cytosol)
   Genes: cdr:CDHC03_1205 or apv:Apar_0129

6. Transaldolase, EC 2.2.1.2
   Glyceraldehyde3-phosphate + Sedoheptulose7-phosphate ⇌ D-fructose-6-phosphate + D-Erythrose4-phosphate  (cytosol)
   Genes: cds:CDC7B_1297

7. 2-Deoxy-D-Ribose-5-Phosphate Acetaldehyde-Lyase (D-Glyceraldehyde-3-Phosphate-Forming), EC 4.1.2.4
   deoxyribose-5-phosphate ⇌ Acetaldehyde + Glyceraldehyde3-phosphate  (cytosol)
   Genes: cpp:CpP54B96_0252 or cdh:CDB402_0189

8. Gluconokinase, EC 2.7.1.12
   GLCN + ATP ⇌ 6-Phospho-D-gluconate + ADP + H+  (cytosol)
   Genes: cdz:CD31A_0247

9. Phosphogluconate Dehydrogenase (Decarboxylating), EC 1.1.1.351, 1.1.1.44
   NADP + 6-Phospho-D-gluconate ⇌ D-Ribulose5-phosphate + NADPH + CO2  (cytosol)
   Genes: cdh:CDB402_1122 or snu:SPNA45_01674 or mkr:MKOR_00050

10. 5-phosphoribose isomerase, EC 5.3.1.6
   ribose-5-phosphate ⇌ D-Ribulose5-phosphate  (cytosol)
   Genes: cdi:DIP1796

11. Erythrose-4-Phosphate Epimerase, EC 5.1.3.1
   D-Ribulose5-phosphate ⇌ D-Xylulose5-phosphate  (cytosol)
   Genes: cdi:DIP1320

12. 6-Phosphogluconolactonase, EC 3.1.1.31
   H2O + 6-phospho-D-glucono-1-5-lactone ⇌ H+ + 6-Phospho-D-gluconate  (cytosol)
   Genes: cdi:DIP1306

13. 6-phosphoglucose dehydrogenase, EC 1.1.1.49
   beta-D-Glucose 6-phosphate + NADP ⇌ 6-phospho-D-glucono-1-5-lactone + NADPH + H+  (cytosol)
   Genes: cdr:CDHC03_1207

14. Ribokinase, EC 2.7.1.15
   ATP + D-Ribose ⇌ ADP + H+ + ribose-5-phosphate  (cytosol)
   Genes: mbj:KQ51_01759 or cdh:CDB402_0570 or pvl:AOB99_08105

15. 5-phosphoribose pyrophosphorylase, EC 2.7.6.1
   ATP + ribose-5-phosphate ⇌ AMP + H+ + PRPP  (cytosol)
   Genes: cdi:DIP0903

16. Deoxyribokinase, EC 2.7.1.15
   ADP + H+ + deoxyribose-5-phosphate ⇌ Thyminose + ATP  (cytosol)
   Genes: mbj:KQ51_01759 or cdh:CDB402_0570 or pvl:AOB99_08105

Genes: cdw:CDPW8_1537, cdr:CDHC03_1205, apv:Apar_0129, cds:CDC7B_1297, cja:CJA_3098, salx:SALLE_v1c03860, cds:CDC7B_1842, cdz:CD31A_0247, cdh:CDB402_1122, snu:SPNA45_01674, mkr:MKOR_00050, cdr:CDHC03_1207, cpp:CpP54B96_0252, cdh:CDB402_0189, cdi:DIP1796, cdi:DIP1320, cdi:DIP0903, mbj:KQ51_01759, cdh:CDB402_0570, pvl:AOB99_08105, cdi:DIP1306

Subsystem: Pentose phosphate pathway